One subsystem of Path2Models BMID000000141928, a genome-scale metabolic model of Pelagibacter ubique (strain HTCC1062): 15 reactions and 13 genes.
The model assigns no subsystems; reactions are grouped by the KEGG pathway of their KEGG reaction, so a group may be only a fragment of its pathway. Arrows are two-way because the pipeline did not curate directions.

1. D-fructose-1,6-bisphosphate D-glyceraldehyde-3-phosphate-lyase (glycerone-phosphate-forming), EC 4.1.2.13
   D-fructofuranose 1,6-bisphosphate(4-) ⇌ D-glyceraldehyde 3-phosphate + glycerone phosphate  (intracellular)
   Genes: SAR11_RS02970

2. Sedoheptulose-7-phosphate:D-glyceraldehyde-3-phosphate glycolaldehyde transferase, EC 2.2.1.1
   sedoheptulose 7-phosphate(2-) + D-glyceraldehyde 3-phosphate ⇌ D-xylulose 5-phosphate(2-) + D-ribose 5-phosphate  (intracellular)
   Genes: SAR11_RS02725 or SAR11_RS02730 or tkt

3. ATP:D-ribose-5-phosphate diphosphotransferase, EC 2.7.6.1
   H(+) + AMP + 5-phosphoribosyl diphosphate ⇌ ATP + D-ribose 5-phosphate  (intracellular)
   Genes: SAR11_RS00480

4. D-ribose-5-phosphate aldose-ketose-isomerase, EC 5.3.1.20, 5.3.1.6
   D-ribulose 5-phosphate(2-) ⇌ D-ribose 5-phosphate  (intracellular)
   Genes: rpiB

5. D-Ribose 1,5-phosphomutase, EC 5.4.2.2, 5.4.2.7
   alpha-D-ribose 1-phosphate(2-) ⇌ D-ribose 5-phosphate  (intracellular)
   Genes: SAR11_RS05820

6. D-Ribulose-5-phosphate 3-epimerase, EC 5.1.3.1
   D-xylulose 5-phosphate(2-) ⇌ D-ribulose 5-phosphate(2-)  (intracellular)
   Genes: rpe

7. D-Fructose 6-phosphate:D-glyceraldehyde-3-phosphate glycolaldehyde transferase, EC 2.2.1.1
   D-xylulose 5-phosphate(2-) + D-erythrose 4-phosphate(2-) ⇌ D-glyceraldehyde 3-phosphate + beta-D-fructofuranose 6-phosphate(2-)  (intracellular)
   Genes: SAR11_RS02725 or SAR11_RS02730 or tkt

8. sedoheptulose-7-phosphate:D-glyceraldehyde-3-phosphate glyceronetransferase, EC 2.2.1.2
   D-erythrose 4-phosphate(2-) + beta-D-fructofuranose 6-phosphate(2-) ⇌ sedoheptulose 7-phosphate(2-) + D-glyceraldehyde 3-phosphate  (intracellular)
   Genes: SAR11_RS02930

9. D-Fructose-1,6-bisphosphate 1-phosphohydrolase, EC 3.1.3.11
   H2O + D-fructofuranose 1,6-bisphosphate(4-) ⇌ beta-D-fructofuranose 6-phosphate(2-) + phosphate  (intracellular)
   Genes: glpX

10. alpha-D-Glucose 6-phosphate ketol-isomerase, EC 5.3.1.9
   beta-D-fructofuranose 6-phosphate(2-) ⇌ alpha-D-glucose 6-phosphate(2-)  (intracellular)
   Genes: SAR11_RS00780 or SAR11_RS02660

11. alpha-D-Glucose 6-phosphate ketol-isomerase, EC 5.1.3.15, 5.3.1.9
   alpha-D-glucose 6-phosphate(2-) ⇌ beta-D-glucose 6-phosphate(2-)  (intracellular)
   Genes: SAR11_RS00780 or SAR11_RS02660

12. ATP:D-fructose-6-phosphate 1-phosphotransferase, EC 2.7.1.11
   H(+) + D-fructofuranose 1,6-bisphosphate(4-) + ADP ⇌ ATP + beta-D-fructofuranose 6-phosphate(2-)  (intracellular)
   Genes: glpX

13. ADP:D-fructose-6-phosphate 1-phosphotransferase, EC 2.7.1.146
   H(+) + AMP + D-fructofuranose 1,6-bisphosphate(4-) ⇌ ADP + beta-D-fructofuranose 6-phosphate(2-)  (intracellular)
   Genes: glpX

14. D-glucose:ubiquinone oxidoreductase, EC 1.1.5.2
   D-glucono-1,5-lactone + Ubiquinol ⇌ D-glucopyranose + Ubiquinone  (intracellular)
   Genes: SAR11_RS01525

15. D-glucose:acceptor 1-oxidoreductase, EC 1.1.99.10, 1.1.99.35
   AH2 + D-glucono-1,5-lactone ⇌ D-glucopyranose + an oxidized electron acceptor  (intracellular)
   Genes: SAR11_RS01525

Genes: SAR11_RS02970, glpX, SAR11_RS00780, SAR11_RS02660, SAR11_RS00480, SAR11_RS02725, SAR11_RS02730, tkt, rpiB, rpe, SAR11_RS01525, SAR11_RS02930, SAR11_RS05820

Subsystem: Pentose phosphate pathway